AGORA2 Lactobacillus paracasei T71499: Vitamin A metabolism
Organism: Lactobacillus paracasei T71499
4 reactions and 8 genes.
Reactions are grouped by the subsystem they have in other AGORA2 strains.

reaction | equation | compartment | EC | gene rule | PMID
Retinol Dehydrogenase (All-Trans) | NAD+ + All-trans-Retinol <-> H+ + NADH + All-trans-Retinal | cytoplasm | 1.1.1.1, 1.1.1.105 | LCAT71499_RS03495 or LCAT71499_RS00995 or LCAT71499_RS10050 or WP_003569211.1 | -
Retinol Isomerase (11-Cis) | All-trans-Retinol <-> 11-cis-retinol | cytoplasm | 5.2.1.7 | WP_003564269.1 or WP_003579880.1 | -
Long-Chain-Alcohol O-Fatty-Acyltransferase | Palmitoyl-CoA (n-C16:0CoA) + 11-cis-retinol <-> 11-Cis-Retinyl-Palmitate + CoA | cytoplasm | 2.3.1.75, 2.3.1.76, 2.3.1.135 | WP_003587532.1 or LCAT71499_RS09015 | -
Acyl-CoA:retinol O-acyltransferase | Acyl coenzyme A + All-trans-Retinol <-> Retinyl Ester + CoA + H+ | cytoplasm | - | WP_003587532.1 or LCAT71499_RS09015 | -

Genes: WP_003587532.1, LCAT71499_RS09015, LCAT71499_RS03495, LCAT71499_RS00995, LCAT71499_RS10050, WP_003569211.1, WP_003564269.1, WP_003579880.1